Transport reactions in Homo sapiens (part 20 of 23)
Subsystem of Generic genome-scale metabolic model of Homo sapiens (QuantitativeBiology/ai-hackathon-humangem), a genome-scale metabolic model of Homo sapiens. It holds 4018 reactions and 538 genes.

3340. Transport of F1Alpha, Lysosomal (MAR11354), EC 6.2.1.2
   F1alpha [extracellular] <=> F1alpha [lysosome]

3341. transport of F1alpha (Golgi apparatus to lysosome) (MAR08259)
   F1alpha [Golgi apparatus] <=> F1alpha [lysosome]

3342. Transport of F1Alpha, Golgi Apparatus (MAR11355)
   F1alpha [extracellular] <=> F1alpha [Golgi apparatus]

3343. Transport of gncore 1, Golgi Apparatus (MAR11356)
   glcnac-alpha-1,4-core 1 [Golgi apparatus] <=> glcnac-alpha-1,4-core 1 [cytosol]

3344. Extracellular Transport of gncore 1 (MAR11298)
   glcnac-alpha-1,4-core 1 [cytosol] <=> glcnac-alpha-1,4-core 1 [extracellular]

3345. Transport of 3-(4-Hydroxyphenyl)Lactate, Mitochondrial (MAR11357)
   4-hydroxyphenyllactate [cytosol] + H+ [cytosol] <=> 4-hydroxyphenyllactate [mitochondria] + H+ [mitochondria]

3346. Transport of 3-Hydroxy-Isobutyrate, Mitochondrial (MAR11358)
   3-hydroxyisobutyrate [mitochondria] => 3-hydroxyisobutyrate [cytosol]

3347. Transport of 3-Hydroxy-2-Methylpropanoate, Diffusion (MAR09969), EC 3.1.1.4
   3-hydroxyisobutyrate [cytosol] <=> 3-hydroxyisobutyrate [extracellular]

3348. Transport of 3-Hydroxypropionate, Mitochondrial (MAR11359)
   hydracrylate [cytosol] <=> hydracrylate [mitochondria]

3349. Transport of N-Acetyl-L-Glutamate, Mitochondrial (MAR11360), EC 6.2.1.2
   N-acetyl-L-glutamate [cytosol] <=> N-acetyl-L-glutamate [mitochondria]

3350. Transport of Phosphatidyl Glycerol Phosphate, Mitochondrial (MAR11363), EC 6.2.1.2
   PGP-CL pool [mitochondria] <=> PGP-CL pool [cytosol]

3351. Transport of O-Methylhippurate, Extracellular (MAR11364)
   O-methylhippurate [cytosol] <=> O-methylhippurate [extracellular]
   Evidence: PMID 4436409

3352. Transport of 5Alpha-Cholest-7-En-3Beta-Ol, Endoplasmatic Reticulum (MAR11370)
   lathosterol [cytosol] <=> lathosterol [endoplasmic reticulum]

3353. Transport of Phosphatidylglycerol, Endoplasmatic Reticulum (MAR11371)
   PG-CL pool [mitochondria] <=> PG-CL pool [cytosol]

3354. Phosphatidylglycerol Transport (MAR01607), EC 3.1.3.18
   PG-CL pool [extracellular] <=> PG-CL pool [cytosol]
   Evidence: PMID 2164460, 6290284

3355. Phosphatidylglycerol Transport by ABCa3 (MAR09897)
   ATP [cytosol] + H2O [cytosol] + PG-CL pool [cytosol] => ADP [cytosol] + H+ [cytosol] + PG-CL pool [extracellular] + Pi [cytosol]
   Genes: ABCA3

3356. Transport of Phosphorylase-Limit Dextrin (MAR11372)
   glycogenin G4G4 [cytosol] <=> glycogenin G4G4 [extracellular]

3357. Transport of 3Alpha, 7Alpha-Dihydroxy-5Beta-Cholestanate, Active Transport (MAR11374)
   3alpha,7alpha-dihydroxy-5beta-cholestanate [cytosol] + ATP [cytosol] + H2O [cytosol] => 3alpha,7alpha-dihydroxy-5beta-cholestanate [extracellular] + ADP [cytosol] + H+ [cytosol] + Pi [cytosol]
   Genes: ABCB11 or ABCC3 or ABCC11
   Evidence: PMID 19498215

3358. Transport of 3Alpha, 7Alpha-Dihydroxy-5Beta-Cholestanate, Sodium Symport (MAR11375)
   3alpha,7alpha-dihydroxy-5beta-cholestanate [cytosol] + Na+ [cytosol] <=> 3alpha,7alpha-dihydroxy-5beta-cholestanate [extracellular] + Na+ [extracellular]
   Genes: SLC10A1
   Evidence: PMID 19498215

3359. transport of 3alpha,7alpha,12alpha-trihydroxy-5beta... (cytosol to extracellular) (MAR11377)
   3alpha,7alpha,12alpha-trihydroxy-5beta-cholestanate [cytosol] + ATP [cytosol] + H2O [cytosol] => 3alpha,7alpha,12alpha-trihydroxy-5beta-cholestanate [extracellular] + ADP [cytosol] + H+ [cytosol] + Pi [cytosol]
   Genes: ABCB11 or ABCC3 or ABCC11
   Evidence: PMID 19498215

3360. transport of 3alpha,7alpha,12alpha-trihydroxy-5beta... (cytosol to extracellular) (MAR11378)
   3alpha,7alpha,12alpha-trihydroxy-5beta-cholestanate [cytosol] + Na+ [cytosol] <=> 3alpha,7alpha,12alpha-trihydroxy-5beta-cholestanate [extracellular] + Na+ [extracellular]
   Genes: SLC10A1
   Evidence: PMID 19498215

3361. Transport of 5Beta-Cholestane-3Alpha, 7Alpha, 26-Triol, Active Transport (MAR11380)
   5beta-cholestane-3alpha,7alpha,26-triol [cytosol] + ATP [cytosol] + H2O [cytosol] => 5beta-cholestane-3alpha,7alpha,26-triol [extracellular] + ADP [cytosol] + H+ [cytosol] + Pi [cytosol]
   Genes: ABCB11 or ABCC3 or ABCC11
   Evidence: PMID 19498215

3362. Transport of 5Beta-Cholestane-3Alpha, 7Alpha, 26-Triol, Sodium Symport (MAR11381)
   5beta-cholestane-3alpha,7alpha,26-triol [cytosol] + Na+ [cytosol] <=> 5beta-cholestane-3alpha,7alpha,26-triol [extracellular] + Na+ [extracellular]
   Genes: SLC10A1
   Evidence: PMID 19498215

3363. Transport of 7-Ketolithocholate, Active Transport (MAR11388)
   ATP [cytosol] + H2O [cytosol] + 7-Ketolithocholate [cytosol] => ADP [cytosol] + H+ [cytosol] + Pi [cytosol] + 7-Ketolithocholate [extracellular]
   Genes: ABCB11 or ABCC3 or ABCC11
   Evidence: PMID 19498215

3364. Transport of 7-Ketolithocholate, Sodium Symport (MAR11389)
   Na+ [cytosol] + 7-Ketolithocholate [cytosol] <=> Na+ [extracellular] + 7-Ketolithocholate [extracellular]
   Genes: SLC10A1
   Evidence: PMID 19498215

3365. Transport of Glycylleucine by the Apical Pept1 Amino Acid Transporters (MAR11412)
   H+ [extracellular] + Glycylleucine [extracellular] => H+ [cytosol] + Glycylleucine [cytosol]
   Genes: SLC15A1
   Evidence: PMID 7858848, 14965252, 14977407, 10330047

3366. Menaquinone Secretion/ Uptake (Menaquinone 8) (MAR11435)
   Menaquinone-8 [cytosol] <=> Menaquinone-8 [extracellular]
   Evidence: PMID 25901891

3367. Transport of Phenylpyruvate via Proton Symport (MAR11442)
   H+ [extracellular] + phenylpyruvate [extracellular] <=> H+ [cytosol] + phenylpyruvate [cytosol]
   Genes: SLC16A7 or SLC16A3 or SLC16A1
   Evidence: PMID 4418160

3368. Transport of Phenylpyruvate via Proton Symport, Mitochondrial (MAR11443)
   H+ [mitochondria] + phenylpyruvate [mitochondria] <=> H+ [cytosol] + phenylpyruvate [cytosol]
   Genes: MPC1 and MPC2
   Evidence: PMID 22883228, 25748677

3369. Transport of 3-Methoxy-4-Hydroxymandelate, Mitochondrial (MAR11444)
   vanillylmandelate [mitochondria] => vanillylmandelate [cytosol]
   Evidence: PMID 15317907

3370. Transport 3-Methoxy-4-Hydroxymandelate, Extracellular (MAR11445)
   vanillylmandelate [cytosol] => vanillylmandelate [extracellular]
   Evidence: PMID 15317907

3371. Transport of Glyoxylate, Extracellular (MAR11447)
   glyoxalate [cytosol] => glyoxalate [extracellular]
   Evidence: PMID 17055076, 23966945

3372. 2-Methylbutyrylglycine Transport, Mitochondrial (MAR11449)
   2-methylbutyrylglycine [mitochondria] => 2-methylbutyrylglycine [cytosol]

3373. 3-Methyl-Crotonyl-Glycine Transport, Mitochondrial (MAR11452)
   3-methylcrotonoylglycine [mitochondria] => 3-methylcrotonoylglycine [cytosol]

3374. Isovalerylglycine Transport, Mitochondrial (MAR11455)
   isovalerylglycine [mitochondria] => isovalerylglycine [cytosol]

3375. Transport of N-Acetyl-Tyrosine into Cytosol (MAR11459)
   N-Acetyl-Tyrosine [mitochondria] => N-Acetyl-Tyrosine [cytosol]
   Evidence: PMID 7705801, 2507878, 11005799

3376. Secretion of N-Acetyl-Tyrosine (MAR11460)
   N-Acetyl-Tyrosine [cytosol] => N-Acetyl-Tyrosine [extracellular]
   Evidence: PMID 7705801, 2507878, 11005799

3377. Transport of Succinylacetone (MAR11465)
   Succinylacetone [cytosol] => Succinylacetone [extracellular]
   Note: ISBN:9780781735452

3378. Transport of Acetyl-Vanilalanine (MAR11471)
   N-Acetylvanilalanine [mitochondria] => N-Acetylvanilalanine [cytosol]

3379. Secretion of Acetyl-Vanilalanine (MAR11472)
   N-Acetylvanilalanine [cytosol] => N-Acetylvanilalanine [extracellular]

3380. Secretion of Vanil-Lactate (MAR11473)
   Vanil-Lactate [cytosol] => Vanil-Lactate [extracellular]

3381. Transport of 2-Hydroxy-3-Methyl-Valerate (MAR11477)
   2-Hydroxy-3-Methyl-Valerate [cytosol] <=> 2-Hydroxy-3-Methyl-Valerate [extracellular]

3382. Transport of 2-Hydroxy-Isovalerate (MAR11480)
   2-Hydroxy-Isovalerate [cytosol] <=> 2-Hydroxy-Isovalerate [extracellular]

3383. Transport of 2-Methyl-3-Hydroxy-Butyrate, Mitochondrial (MAR11483)
   2-Methyl-3-Hydroxy-Butyrate [mitochondria] => 2-Methyl-3-Hydroxy-Butyrate [cytosol]

3384. Transport of 2-Methyl-3-Hydroxy-Butyrate, Extracellular (MAR11484)
   2-Methyl-3-Hydroxy-Butyrate [cytosol] => 2-Methyl-3-Hydroxy-Butyrate [extracellular]

3385. Transport of 2-Methyl-3-Oxo-Valerate, Mitochondrial (MAR11488)
   2-Methyl-3-Oxo-Valerate [mitochondria] => 2-Methyl-3-Oxo-Valerate [cytosol]

3386. Transport of 2-Methyl-3-Hydroxy-Valerate (MAR11490)
   2-Methyl-3-Hydroxy-Valerate [cytosol] => 2-Methyl-3-Hydroxy-Valerate [extracellular]

3387. Transport of 3-Hydroxy-3-Methyl-Glutarate (MAR11493)
   3-Hydroxy-3-Methyl-Glutarate [cytosol] => 3-Hydroxy-3-Methyl-Glutarate [extracellular]

3388. Transport of 3-Methyl-Glutaconate, Mitochondrial (MAR11496)
   3-Methyl-Glutaconate [mitochondria] => 3-Methyl-Glutaconate [cytosol]

3389. Transport of 3-Methyl-Glutaconate, Extracellular (MAR11497)
   3-Methyl-Glutaconate [cytosol] => 3-Methyl-Glutaconate [extracellular]

3390. Transport of 3-Methyl-Glutarate (MAR11500)
   3-Methyl-Glutarate [cytosol] => 3-Methyl-Glutarate [extracellular]

3391. Transport of Propionyl-Glycine, Mitochondrial (MAR11503)
   Propionyl-Glycine [mitochondria] => Propionyl-Glycine [cytosol]

3392. Transport of Propionyl-Glycine, Extracellular (MAR11504)
   Propionyl-Glycine [cytosol] => Propionyl-Glycine [extracellular]

3393. Transport of Mevalonate-Lactone (MAR11507)
   Mevalonate-Lactone [cytosol] => Mevalonate-Lactone [extracellular]
   Evidence: PMID 11522061

3394. Transport of Tiglylglycine, Mitochondrial (MAR11510)
   Tiglyl Glycine [mitochondria] => Tiglyl Glycine [cytosol]

3395. Transport of Tiglylglycine, Extracellular (MAR11511)
   Tiglyl Glycine [cytosol] => Tiglyl Glycine [extracellular]

3396. Transport of 3-Hydroxy-Glutarate, Mitochondrial (MAR11516)
   3-Hydroxy-Glutarate [mitochondria] => 3-Hydroxy-Glutarate [cytosol]
   Evidence: PMID 16573641, 18348873, 16111821
   Note: https://www.springer.com/gp/book/9789400957800

3397. Transport of 3-Hydroxy-Glutarate, Extracellular (MAR11517)
   3-Hydroxy-Glutarate [cytosol] => 3-Hydroxy-Glutarate [extracellular]
   Evidence: PMID 16573641, 18348873, 16111821
   Note: https://www.springer.com/gp/book/9789400957800

3398. Transport of Glutaconate, Mitochondrial (MAR11522)
   Glutaconate [mitochondria] => Glutaconate [cytosol]
   Evidence: PMID 15922108
   Note: https://www.springer.com/gp/book/9789400957800

3399. Transport of Glutaconate, Extracellular (MAR11523)
   Glutaconate [cytosol] => Glutaconate [extracellular]
   Evidence: PMID 15922108
   Note: https://www.springer.com/gp/book/9789400957800

3400. Transport of 3-Hydroxy-Isovalerate, Mitochondrial (MAR11526)
   3-hydroxyisovaleric acid [mitochondria] => 3-hydroxyisovaleric acid [cytosol]
   Evidence: PMID 4684367, 7116632
   Note: ISBN:9783642157196;https://www.springer.com/gp/book/9789400957800

3401. Transport for Beta-Hydroxy-Beta-Methylbutyrate (MAR10161)
   3-hydroxyisovaleric acid [cytosol] <=> 3-hydroxyisovaleric acid [extracellular]

3402. Transport of 3-Hydroxy-Adipate, Peroxisomal (MAR11531)
   3-Hydroxy-Adipate [peroxisome] => 3-Hydroxy-Adipate [cytosol]
   Genes: PXMP2
   Evidence: PMID 2739576, 19352492
   Note: https://www.springer.com/gp/book/9789400957800. PXMP2 forms a non-selective pore in the peroxisomal membrane; Pxmp2-/- mice keep part of this permeability (PMID:19352492)

3403. Transport of 3-Hydroxy-Adipate, Extracellular (MAR11532)
   3-Hydroxy-Adipate [cytosol] => 3-Hydroxy-Adipate [extracellular]
   Evidence: PMID 2739576
   Note: https://www.springer.com/gp/book/9789400957800

3404. Transportof 3-hydroxy-sebacic acid, Peroxisomal (MAR11536)
   3-hydroxy-sebacic acid [peroxisome] => 3-hydroxy-sebacic acid [cytosol]
   Genes: PXMP2
   Evidence: PMID 8295400, 14708889, 1444166, 19352492
   Note: PXMP2 forms a non-selective pore in the peroxisomal membrane; Pxmp2-/- mice keep part of this permeability (PMID:19352492)

3405. Transport of 3-hydroxy-sebacic acid, Extracellular (MAR11537), EC 2.3.1.1
   3-hydroxy-sebacic acid [cytosol] => 3-hydroxy-sebacic acid [extracellular]
   Evidence: PMID 8295400, 14708889, 1444166

3406. Transport of 3-hydoxy-suberic acid, Peroxisomal (MAR11541)
   3-hydoxy-suberic acid [peroxisome] => 3-hydoxy-suberic acid [cytosol]
   Genes: PXMP2
   Evidence: PMID 2001377, 19352492
   Note: https://www.springer.com/gp/book/9789400957800. PXMP2 forms a non-selective pore in the peroxisomal membrane; Pxmp2-/- mice keep part of this permeability (PMID:19352492)

3407. Transport of 3-hydoxy-suberic acid, Extracellular (MAR11542)
   3-hydoxy-suberic acid [cytosol] => 3-hydoxy-suberic acid [extracellular]
   Evidence: PMID 2001377
   Note: https://www.springer.com/gp/book/9789400957800

3408. Transport of 5-Hydroxy-Hexanoate, Extracellular (MAR11546), EC 2.6.1.2
   5-hydroxyhexanoic acid [cytosol] => 5-hydroxyhexanoic acid [extracellular]
   Evidence: PMID 8371066
   Note: https://www.springer.com/gp/book/9789400957800

3409. Transport of 7-Hydroxy-Octanoate, Extracellular (MAR11549)
   7-Hydroxy-Octanoate [cytosol] => 7-Hydroxy-Octanoate [extracellular]
   Evidence: PMID 8799296, 2094705

3410. Transport of ethylmalonic acid (MAR11553)
   ethylmalonic acid [cytosol] => ethylmalonic acid [extracellular]
   Evidence: PMID 500826, 8283379, 22133302, 8725270

3411. Transport of Hexanoyl-Glycine (MAR11556)
   Hexanoyl-Glycine [cytosol] => Hexanoyl-Glycine [extracellular]
   Evidence: PMID 500826, 8283379, 22133302, 8725270

3412. Transport of Methyl-Succinate (MAR11560)
   Methyl-Succinate [cytosol] => Methyl-Succinate [extracellular]
   Evidence: PMID 8799296, 2094705

3413. Transport of Suberyl-Glycine (MAR11563)
   Suberyl-Glycine [cytosol] => Suberyl-Glycine [extracellular]
   Evidence: PMID 2775902, 947635

3414. Transport of 4-Hydroxy-Butyrate, Mitochondrial (MAR11566)
   4-Hydroxy-Butyrate [mitochondria] => 4-Hydroxy-Butyrate [cytosol]
   Evidence: PMID 9553943, 3126356

3415. Transport of 4-Hydroxy-Butyrate, Extracellular (MAR11567)
   4-Hydroxy-Butyrate [cytosol] => 4-Hydroxy-Butyrate [extracellular]
   Evidence: PMID 9553943, 3126356

3416. 1-Alkyl 2-Acylglycerol 3-Phosphocholine Transport (MAR11572), EC 7.6.2.2, 7.6.2.1
   1-alkyl-2-lysoglycerol-3-phosphocholine [cytosol] + ATP [cytosol] + H2O [cytosol] => 1-alkyl-2-lysoglycerol-3-phosphocholine [extracellular] + ADP [cytosol] + H+ [cytosol] + Pi [cytosol]
   Genes: ABCB4 or ATP8B1 or ATP8B2 or ABCA1 or ATP10A
   Evidence: PMID 9070263, 11355874, 25947375

3417. Transport of 1-Alkyl 2-Acteylglycerol 3-Phosphocholine (MAR11582), EC 7.6.2.2, 7.6.2.1
   2-acetyl-1-alkyl-sn-glycero-3-phosphocholine [cytosol] + ATP [cytosol] + H2O [cytosol] => 2-acetyl-1-alkyl-sn-glycero-3-phosphocholine [extracellular] + ADP [cytosol] + H+ [cytosol] + Pi [cytosol]
   Genes: ABCB4 or ATP8B1 or ATP8B2 or ABCA1 or ATP10A
   Evidence: PMID 9070263, 11355874, 25947375

3418. Transport of 1-Phosphatidyl-1D-Myo-Inositol (MAR11583), EC 7.6.2.2, 7.6.2.1
   PI pool [cytosol] <=> PI pool [extracellular]
   Evidence: PMID 8145081, 10856719

3419. Transport of 1-Palmitoylglycerophosphoinositol (MAR11584)
   1-Palmitoylglycerophosphoinositol [cytosol] <=> 1-Palmitoylglycerophosphoinositol [extracellular]
   Evidence: PMID 8145081, 10856719

3420. Transport of 1-Arachidonoylglycerophosphoinositol (MAR11585)
   1-Arachidonoylglycerophosphoinositol [cytosol] <=> 1-Arachidonoylglycerophosphoinositol [extracellular]
   Evidence: PMID 8145081, 10856719

3421. Transport of 1-Stearoylglycerophosphoinositol (MAR11586)
   1-Stearoylglycerophosphoinositol [cytosol] <=> 1-Stearoylglycerophosphoinositol [extracellular]
   Evidence: PMID 8145081, 10856719

3422. Transport of Sphingomyeline (MAR11629)
   SM pool [cytosol] => SM pool [extracellular]

3423. Transport of Sphingomyelin (D18:0/24:1) (MAR11630), EC 7.6.2.1
   Sm (D18:0/24:1), Sphingomyelin [cytosol] <=> Sm (D18:0/24:1), Sphingomyelin [extracellular]
   Evidence: PMID 11581500, 10856719

3424. Transport of Sphingomyelin (D18:1/14:0) (MAR11631), EC 7.6.2.1
   Sm (D18:1/14:0), Sphingomyelin [cytosol] <=> Sm (D18:1/14:0), Sphingomyelin [extracellular]
   Evidence: PMID 11581500, 10856719

3425. Transport of Sphingomyelin (D18:1/15:0) (MAR11632), EC 7.6.2.1
   Sm (D18:1/15:0), Sphingomyelin [cytosol] <=> Sm (D18:1/15:0), Sphingomyelin [extracellular]
   Evidence: PMID 11581500, 10856719

3426. Transport of Sphingomyelin (D18:1/16:0) (MAR11633), EC 7.6.2.1
   Sm (D18:1/16:0), Sphingomyelin [cytosol] <=> Sm (D18:1/16:0), Sphingomyelin [extracellular]
   Evidence: PMID 11581500, 10856719

3427. Transport of Sphingomyelin (D18:1/16:1) (MAR11634), EC 7.6.2.1
   Sm (D18:1/16:1), Sphingomyelin [cytosol] <=> Sm (D18:1/16:1), Sphingomyelin [extracellular]
   Evidence: PMID 11581500, 10856719

3428. Transport of Sphingomyelin (D18:1/17:0) (MAR11635), EC 2.3.1.13, 7.6.2.1
   Sm (D18:1/17:0), Sphingomyelin [cytosol] <=> Sm (D18:1/17:0), Sphingomyelin [extracellular]
   Evidence: PMID 11581500, 10856719

3429. Transport of Sphingomyelin (D18:1/18:0) (MAR11636)
   Sm (D18:1/18:0), Sphingomyelin [cytosol] <=> Sm (D18:1/18:0), Sphingomyelin [extracellular]
   Evidence: PMID 11581500, 10856719

3430. Transport of Sphingomyelin (D18:1/18:1) (MAR11637)
   Sm (D18:1/18:1), Sphingomyelin [cytosol] <=> Sm (D18:1/18:1), Sphingomyelin [extracellular]
   Evidence: PMID 11581500, 10856719

3431. Transport of Sphingomyelin (D18:1/20:0) (MAR11638)
   Sm (D18:1/20:0), Sphingomyelin [cytosol] <=> Sm (D18:1/20:0), Sphingomyelin [extracellular]
   Evidence: PMID 11581500, 10856719

3432. Transport of Sphingomyelin (D18:1/20:1) (MAR11639)
   Sm (D18:1/20:1), Sphingomyelin [cytosol] <=> Sm (D18:1/20:1), Sphingomyelin [extracellular]
   Evidence: PMID 11581500, 10856719

3433. Transport of Sphingomyelin (D18:1/21:0) (MAR11640)
   Sm (D18:1/21:0), Sphingomyelin [cytosol] <=> Sm (D18:1/21:0), Sphingomyelin [extracellular]
   Evidence: PMID 11581500, 10856719

3434. Transport of Sphingomyelin (D18:1/22:0) (MAR11641)
   Sm (D18:1/22:0), Sphingomyelin [cytosol] <=> Sm (D18:1/22:0), Sphingomyelin [extracellular]
   Evidence: PMID 11581500, 10856719

3435. Transport of Sphingomyelin (D18:1/22:1) (MAR11642), EC 2.3.1.13
   Sm (D18:1/22:1), Sphingomyelin [cytosol] <=> Sm (D18:1/22:1), Sphingomyelin [extracellular]
   Evidence: PMID 11581500, 10856719

3436. Transport of Sphingomyelin (D18:1/23:0) (MAR11643)
   Sm (D18:1/23:0), Sphingomyelin [cytosol] <=> Sm (D18:1/23:0), Sphingomyelin [extracellular]
   Evidence: PMID 11581500, 10856719

3437. Transport of Sphingomyelin (D18:0/24:0) (MAR11644)
   Sm (D18:0/24:0), Sphingomyelin [cytosol] <=> Sm (D18:0/24:0), Sphingomyelin [extracellular]
   Evidence: PMID 11581500, 10856719

3438. Transport of Sphingomyelin (D18:0/25:0) (MAR11645)
   Sm (D18:0/25:0), Sphingomyelin [cytosol] <=> Sm (D18:0/25:0), Sphingomyelin [extracellular]
   Evidence: PMID 11581500, 10856719

3439. Extracellular Transport of Digalactosylceramidesulfate, Active Transport (MAR11648), EC 7.6.2.2
   ATP [cytosol] + digalactosylceramidesulfate [cytosol] + H2O [cytosol] => ADP [cytosol] + digalactosylceramidesulfate [extracellular] + H+ [cytosol] + Pi [cytosol]
   Genes: ABCB1 or ABCC1

3440. Extracellular Transport of Sphingomyeline, Active Transport (MAR11695), EC 7.6.2.2
   ATP [cytosol] + H2O [cytosol] + SM pool [cytosol] => ADP [cytosol] + H+ [cytosol] + Pi [cytosol] + SM pool [extracellular]
   Genes: ABCB1 or ABCC1

3441. Transport of Sphingomyelin (D18:0/24:1), Active Transport (MAR11696), EC 7.6.2.2
   ATP [cytosol] + H2O [cytosol] + Sm (D18:0/24:1), Sphingomyelin [cytosol] => ADP [cytosol] + H+ [cytosol] + Pi [cytosol] + Sm (D18:0/24:1), Sphingomyelin [extracellular]
   Genes: ABCB1 or ABCC1

3442. Transport of Sphingomyelin (D18:1/14:0), Active Transport (MAR11698), EC 7.6.2.2
   ATP [cytosol] + H2O [cytosol] + Sm (D18:1/14:0), Sphingomyelin [cytosol] => ADP [cytosol] + H+ [cytosol] + Pi [cytosol] + Sm (D18:1/14:0), Sphingomyelin [extracellular]
   Genes: ABCB1 or ABCC1

3443. Transport of Sphingomyelin (D18:1/15:0), Active Transport (MAR11700), EC 7.6.2.2
   ATP [cytosol] + H2O [cytosol] + Sm (D18:1/15:0), Sphingomyelin [cytosol] => ADP [cytosol] + H+ [cytosol] + Pi [cytosol] + Sm (D18:1/15:0), Sphingomyelin [extracellular]
   Genes: ABCB1 or ABCC1

3444. Transport of Sphingomyelin (D18:1/16:0), Active Transport (MAR11702), EC 7.6.2.2
   ATP [cytosol] + H2O [cytosol] + Sm (D18:1/16:0), Sphingomyelin [cytosol] => ADP [cytosol] + H+ [cytosol] + Pi [cytosol] + Sm (D18:1/16:0), Sphingomyelin [extracellular]
   Genes: ABCB1 or ABCC1

3445. Transport of Sphingomyelin (D18:1/16:1), Active Transport (MAR11704), EC 7.6.2.2
   ATP [cytosol] + H2O [cytosol] + Sm (D18:1/16:1), Sphingomyelin [cytosol] => ADP [cytosol] + H+ [cytosol] + Pi [cytosol] + Sm (D18:1/16:1), Sphingomyelin [extracellular]
   Genes: ABCB1 or ABCC1

3446. Transport of Sphingomyelin (D18:1/17:0), Active (MAR11706), EC 7.6.2.2
   ATP [cytosol] + H2O [cytosol] + Sm (D18:1/17:0), Sphingomyelin [cytosol] => ADP [cytosol] + H+ [cytosol] + Pi [cytosol] + Sm (D18:1/17:0), Sphingomyelin [extracellular]
   Genes: ABCB1 or ABCC1

3447. Transport of Sphingomyelin (D18:1/18:0), Active (MAR11708), EC 7.6.2.2
   ATP [cytosol] + H2O [cytosol] + Sm (D18:1/18:0), Sphingomyelin [cytosol] => ADP [cytosol] + H+ [cytosol] + Pi [cytosol] + Sm (D18:1/18:0), Sphingomyelin [extracellular]
   Genes: ABCB1 or ABCC1

3448. Transport of Sphingomyelin (D18:1/18:1), Active (MAR11710), EC 7.6.2.2
   ATP [cytosol] + H2O [cytosol] + Sm (D18:1/18:1), Sphingomyelin [cytosol] => ADP [cytosol] + H+ [cytosol] + Pi [cytosol] + Sm (D18:1/18:1), Sphingomyelin [extracellular]
   Genes: ABCB1 or ABCC1

3449. Transport of Sphingomyelin (D18:1/20:0), Active (MAR11712), EC 7.6.2.2
   ATP [cytosol] + H2O [cytosol] + Sm (D18:1/20:0), Sphingomyelin [cytosol] => ADP [cytosol] + H+ [cytosol] + Pi [cytosol] + Sm (D18:1/20:0), Sphingomyelin [extracellular]
   Genes: ABCB1 or ABCC1

3450. Transport of Sphingomyelin (D18:1/20:1), Active (MAR11714), EC 7.6.2.2
   ATP [cytosol] + H2O [cytosol] + Sm (D18:1/20:1), Sphingomyelin [cytosol] => ADP [cytosol] + H+ [cytosol] + Pi [cytosol] + Sm (D18:1/20:1), Sphingomyelin [extracellular]
   Genes: ABCB1 or ABCC1

3451. Transport of Sphingomyelin (D18:1/21:0), Active (MAR11716), EC 7.6.2.2
   ATP [cytosol] + H2O [cytosol] + Sm (D18:1/21:0), Sphingomyelin [cytosol] => ADP [cytosol] + H+ [cytosol] + Pi [cytosol] + Sm (D18:1/21:0), Sphingomyelin [extracellular]
   Genes: ABCB1 or ABCC1

3452. Transport of Sphingomyelin (D18:1/22:0), Active Transport (MAR11718), EC 7.6.2.2
   ATP [cytosol] + H2O [cytosol] + Sm (D18:1/22:0), Sphingomyelin [cytosol] => ADP [cytosol] + H+ [cytosol] + Pi [cytosol] + Sm (D18:1/22:0), Sphingomyelin [extracellular]
   Genes: ABCB1 or ABCC1

3453. Transport of Sphingomyelin (D18:1/22:1), Active (MAR11720), EC 7.6.2.2
   ATP [cytosol] + H2O [cytosol] + Sm (D18:1/22:1), Sphingomyelin [cytosol] => ADP [cytosol] + H+ [cytosol] + Pi [cytosol] + Sm (D18:1/22:1), Sphingomyelin [extracellular]
   Genes: ABCB1 or ABCC1

3454. Transport of Sphingomyelin (D18:1/23:0), Active (MAR11722), EC 7.6.2.2
   ATP [cytosol] + H2O [cytosol] + Sm (D18:1/23:0), Sphingomyelin [cytosol] => ADP [cytosol] + H+ [cytosol] + Pi [cytosol] + Sm (D18:1/23:0), Sphingomyelin [extracellular]
   Genes: ABCB1 or ABCC1

3455. Transport of Sphingomyelin (D18:0/24:0), Active Transport (MAR11724), EC 7.6.2.2
   ATP [cytosol] + H2O [cytosol] + Sm (D18:0/24:0), Sphingomyelin [cytosol] => ADP [cytosol] + H+ [cytosol] + Pi [cytosol] + Sm (D18:0/24:0), Sphingomyelin [extracellular]
   Genes: ABCB1 or ABCC1

3456. Transport of Sphingomyelin (D18:0/25:0), Active Transport (MAR11726), EC 7.6.2.2
   ATP [cytosol] + H2O [cytosol] + Sm (D18:0/25:0), Sphingomyelin [cytosol] => ADP [cytosol] + H+ [cytosol] + Pi [cytosol] + Sm (D18:0/25:0), Sphingomyelin [extracellular]
   Genes: ABCB1 or ABCC1

3457. Transport of 2-Hydroxy-Isocaproate, Extracellular, Uptake (MAR11728), EC 7.6.2.2
   2-Hydroxy-Isocaproate [extracellular] <=> 2-Hydroxy-Isocaproate [cytosol]

3458. Transport of Glutarate, Extracellular (MAR11735)
   Glutarate [cytosol] => Glutarate [extracellular]

3459. Transport of 7Z, 10Z-Hexadecadienoic Acid into Cytosol (MAR11737)
   H+ [inner mitochondria] + 7Z,10Z-hexadecadienoic acid [mitochondria] => H+ [mitochondria] + 7Z,10Z-hexadecadienoic acid [cytosol]
   Genes: UCP1
   Evidence: PMID 20388489, 18628202, 11446442, 10428973

3460. Transport of 7Z, 10Z-Hexadecadienoic Acid into Extracellular Space (MAR11738)
   ATP [cytosol] + H2O [cytosol] + 7Z,10Z-hexadecadienoic acid [cytosol] => ADP [cytosol] + H+ [cytosol] + Pi [cytosol] + 7Z,10Z-hexadecadienoic acid [extracellular]
   Evidence: PMID 24653705, 9831619, 5555776, 23104810

3461. Transport of 7, 10, 13-Hexadecatrienoic Acid into Cytosol (MAR11741)
   H+ [inner mitochondria] + (Z,Z,Z)-7,10,13-hexadecatrienoic acid [mitochondria] => H+ [mitochondria] + (Z,Z,Z)-7,10,13-hexadecatrienoic acid [cytosol]
   Genes: UCP1
   Evidence: PMID 20388489, 18628202, 11446442, 10428973

3462. Transport of 7, 10, 13-Hexadecatrienoic Acid into Extracellular Space (MAR11742)
   ATP [cytosol] + H2O [cytosol] + (Z,Z,Z)-7,10,13-hexadecatrienoic acid [cytosol] => ADP [cytosol] + H+ [cytosol] + Pi [cytosol] + (Z,Z,Z)-7,10,13-hexadecatrienoic acid [extracellular]
   Evidence: PMID 24653705, 9831619, 5555776, 23104810

3463. Transport of trans-delta-2-heptadecanoic acid, Mitochondrial (MAR11746)
   H+ [inner mitochondria] + trans-delta-2-heptadecanoic acid [mitochondria] => H+ [mitochondria] + trans-delta-2-heptadecanoic acid [cytosol]
   Genes: UCP1
   Evidence: PMID 20388489, 18628202, 11446442, 10428973

3464. Transport of trans-delta-2-heptadecanoic acid, Extracellular (MAR11747)
   ATP [cytosol] + H2O [cytosol] + trans-delta-2-heptadecanoic acid [cytosol] => ADP [cytosol] + H+ [cytosol] + Pi [cytosol] + trans-delta-2-heptadecanoic acid [extracellular]
   Evidence: PMID 24653705, 9831619, 5555776, 23104810

3465. Transport of Trans, Cis, Cis-2, 11, 14-Eicosatrienoic Acid (MAR11750)
   ATP [cytosol] + H2O [cytosol] + trans,cis,cis-2,11,14-eicosatrienoic acid [cytosol] => ADP [cytosol] + H+ [cytosol] + Pi [cytosol] + trans,cis,cis-2,11,14-eicosatrienoic acid [extracellular]

3466. Transport of 5, 8, 11, 14, 17-Eicosapentenoic Acid, Mitochondrial (MAR11753)
   H+ [inner mitochondria] + 5,8,11,14,17-eicosapentenoic acid [mitochondria] => H+ [mitochondria] + 5,8,11,14,17-eicosapentenoic acid [cytosol]
   Genes: UCP1
   Evidence: PMID 20388489, 18628202, 11446442, 10428973

3467. Transport of 5, 8, 11, 14, 17-Eicosapentenoic Acid, Extracellular Space (MAR11754)
   ATP [cytosol] + H2O [cytosol] + 5,8,11,14,17-eicosapentenoic acid [cytosol] => ADP [cytosol] + H+ [cytosol] + Pi [cytosol] + 5,8,11,14,17-eicosapentenoic acid [extracellular]
   Evidence: PMID 24653705, 9831619, 5555776, 23104810

3468. Transport of Androst-4-Ene-3, 17-Dione, Extracellular (MAR11757)
   4-androstene-3,17-dione [cytosol] + ATP [cytosol] + H2O [cytosol] => 4-androstene-3,17-dione [extracellular] + ADP [cytosol] + H+ [cytosol] + Pi [cytosol]
   Genes: ABCB1
   Evidence: PMID 15290871

3469. Transport of 5Alpha-Androstane-3Alpha, 17Beta-Diol, Extracellular (MAR11761)
   5alpha-androstane-3alpha,17beta-diol [cytosol] + ATP [cytosol] + H2O [cytosol] => 5alpha-androstane-3alpha,17beta-diol [extracellular] + ADP [cytosol] + H+ [cytosol] + Pi [cytosol]
   Genes: ABCB1
   Evidence: PMID 15290871

3470. Transport of 2-Hydroxyestradiol-17Beta, Extracellular (MAR11762)
   2-hydroxyestradiol-17beta [cytosol] + ATP [cytosol] + H2O [cytosol] => 2-hydroxyestradiol-17beta [extracellular] + ADP [cytosol] + H+ [cytosol] + Pi [cytosol]
   Genes: ABCB1
   Evidence: PMID 15290871

3471. Transport of 2-Methoxyestrone, Extracellular (MAR11763)
   2-methoxyestrone [cytosol] + ATP [cytosol] + H2O [cytosol] => 2-methoxyestrone [extracellular] + ADP [cytosol] + H+ [cytosol] + Pi [cytosol]
   Genes: ABCB1
   Evidence: PMID 15290871

3472. Transport of 2-Methoxyestradiol-17Beta, Extracellular (MAR11764)
   2-methoxyestradiol-17beta [cytosol] + ATP [cytosol] + H2O [cytosol] => 2-methoxyestradiol-17beta [extracellular] + ADP [cytosol] + H+ [cytosol] + Pi [cytosol]
   Genes: ABCB1
   Evidence: PMID 15290871

3473. Transport of 21-Hydroxyallopregnanolone, Extracellular (MAR11765)
   21-hydroxyallopregnanolone [cytosol] + ATP [cytosol] + H2O [cytosol] => 21-hydroxyallopregnanolone [extracellular] + ADP [cytosol] + H+ [cytosol] + Pi [cytosol]
   Genes: ABCB1
   Evidence: PMID 15290871

3474. Transport of 11-Deoxycortisol, Extracellular (MAR11766)
   11-deoxycortisol [cytosol] + ATP [cytosol] + H2O [cytosol] => 11-deoxycortisol [extracellular] + ADP [cytosol] + H+ [cytosol] + Pi [cytosol]
   Genes: ABCB1
   Evidence: PMID 15290871

3475. Transport of 11-Deoxycorticosterone, Extracellular (MAR11767)
   11-deoxycorticosterone [cytosol] + ATP [cytosol] + H2O [cytosol] => 11-deoxycorticosterone [extracellular] + ADP [cytosol] + H+ [cytosol] + Pi [cytosol]
   Genes: ABCB1
   Evidence: PMID 15290871

3476. Transport of Pregnenolone, Extracellular (MAR11768)
   ATP [cytosol] + H2O [cytosol] + pregnenolone [cytosol] => ADP [cytosol] + H+ [cytosol] + Pi [cytosol] + pregnenolone [extracellular]
   Evidence: PMID 15290871

3477. Transport of Allopregnanolone, Extracellular (MAR11769)
   allopregnanolone [cytosol] + ATP [cytosol] + H2O [cytosol] => ADP [cytosol] + allopregnanolone [extracellular] + H+ [cytosol] + Pi [cytosol]
   Genes: ABCB1
   Evidence: PMID 15290871

3478. Transport of 17Alpha-Hydroxyprogesterone, Extracellular (MAR11770)
   17alpha-hydroxyprogesterone [cytosol] + ATP [cytosol] + H2O [cytosol] => 17alpha-hydroxyprogesterone [extracellular] + ADP [cytosol] + H+ [cytosol] + Pi [cytosol]
   Genes: ABCB1
   Evidence: PMID 15290871

3479. Transport of 17Alpha-Hydroxypregnenolone, Extracellular (MAR11771)
   17alpha-hydroxypregnenolone [cytosol] + ATP [cytosol] + H2O [cytosol] => 17alpha-hydroxypregnenolone [extracellular] + ADP [cytosol] + H+ [cytosol] + Pi [cytosol]
   Genes: ABCB1
   Evidence: PMID 15290871

3480. Transport of 5Alpha-Pregnane-3, 20-Dione, Extracellular (MAR11772)
   5alpha-pregnane-3,20-dione [cytosol] + ATP [cytosol] + H2O [cytosol] => 5alpha-pregnane-3,20-dione [extracellular] + ADP [cytosol] + H+ [cytosol] + Pi [cytosol]
   Genes: ABCB1
   Evidence: PMID 15290871

3481. Transport of Pregnenolone Sulfate, Extracellular (MAR11773)
   ATP [cytosol] + H2O [cytosol] + pregnenolone sulfate [cytosol] => ADP [cytosol] + H+ [cytosol] + Pi [cytosol] + pregnenolone sulfate [extracellular]
   Genes: ABCB1
   Evidence: PMID 15290871

3482. Transport of 17Alpha-Hydroxypregnenolone Sulfate, Extracellular (MAR11774)
   17alpha-hydroxypregnenolone sulfate [cytosol] + ATP [cytosol] + H2O [cytosol] => 17alpha-hydroxypregnenolone sulfate [extracellular] + ADP [cytosol] + H+ [cytosol] + Pi [cytosol]
   Genes: ABCB1
   Evidence: PMID 15290871

3483. Transport (ATP-Dependent) into Extracellular Space (MAR11778), EC 7.6.2.2
   4-hydroxy-2-nonenal [cytosol] + ATP [cytosol] + H2O [cytosol] => 4-hydroxy-2-nonenal [extracellular] + ADP [cytosol] + H+ [cytosol] + Pi [cytosol]
   Genes: ABCC1
   Evidence: PMID 17121932

3484. Transport by Glut-5 Transporter into Extracellular Space (MAR11779)
   D-glucarate [extracellular] <=> D-glucarate [cytosol]
   Evidence: PMID 23084044

3485. 2-Hydroxyphenylacetate Proton Symport, Cytosol (MAR11780), EC 7.6.2.2
   2-hydroxyphenylacetate [cytosol] + H+ [cytosol] <=> 2-hydroxyphenylacetate [extracellular] + H+ [extracellular]
   Genes: SLC16A1
   Evidence: PMID 15686408

3486. N (8)-Acetylspermidinium Transport, Cytosol (MAR11781)
   N8-acetylspermidine [cytosol] <=> N8-acetylspermidine [extracellular]
   Genes: SLC22A1
   Evidence: PMID 23851697

3487. Facilitated Diffusion Through Uniport Oct1 into Extracellular Space (MAR11782), EC 7.6.2.2
   N-methylhistamine [cytosol] <=> N-methylhistamine [extracellular]
   Genes: SLC22A3
   Evidence: PMID 12883891, 16648665

3488. Facilitated Diffusion Through Uniport Oct2 into Extracellular Space (MAR11783)
   N-methylsalsolinol [cytosol] <=> N-methylsalsolinol [extracellular]
   Genes: SLC22A2
   Evidence: PMID 17460754

3489. Transport by Pmat Transporter into Extracellular Space (MAR11790), EC 7.6.2.2
   H+ [cytosol] + N-methylsalsolinol [cytosol] <=> H+ [extracellular] + N-methylsalsolinol [extracellular]
   Genes: SLC29A4
   Evidence: PMID 26376205

3490. Facilitated Diffusion Through Uniport Oct2 into Extracellular Space (MAR11784), EC 7.6.2.2
   salsolinol [cytosol] <=> salsolinol [extracellular]
   Genes: SLC22A2
   Evidence: PMID 17460754

3491. Transport by Monocarboxylate Transporter-2 into Extracellular Space (MAR11785)
   2-oxobutyrate [extracellular] + H+ [extracellular] <=> 2-oxobutyrate [cytosol] + H+ [cytosol]
   Genes: SLC16A7
   Evidence: PMID 9786900, 17502341

3492. transport of 2-oxobutyrate (cytosol to mitochondria) (MAR05348)
   2-oxobutyrate [cytosol] + H+ [cytosol] => 2-oxobutyrate [mitochondria] + H+ [mitochondria]
   Genes: SLC16A8 or SLC16A6 or SLC16A7 or SLC16A3 or SLC16A1 or SLC16A4 or SLC16A5
   Evidence: PMID 12107270, 12739169, 12829793, 17245649, 18375207, 8476015, 8557697, 9786900

3493. transport of 2-oxobutyrate (cytosol to mitochondria) (MAR05349)
   2-oxobutyrate [mitochondria] + H+ [inner mitochondria] => 2-oxobutyrate [cytosol] + H+ [mitochondria]
   Genes: SLC16A8 or SLC16A6 or SLC16A7 or SLC16A3 or SLC16A1 or SLC16A4 or SLC16A5
   Evidence: PMID 17603022, 6240978, 7876265

3494. Transport by ABCg2 into Extracellular Space (MAR11786), EC 7.6.2.2
   ATP [cytosol] + H2O [cytosol] + protoporphyrin [cytosol] => ADP [cytosol] + H+ [cytosol] + Pi [cytosol] + protoporphyrin [extracellular]
   Genes: ABCG2
   Evidence: PMID 20705604

3495. Tyraminium Proton Symport, Cytosol (MAR11788), EC 7.6.2.2
   H+ [cytosol] + tyramine [cytosol] <=> H+ [extracellular] + tyramine [extracellular]
   Genes: SLC29A4
   Evidence: PMID 16099839

3496. Tyraminium Transport, Cytosol (MAR11806), EC 7.6.2.2
   tyramine [cytosol] <=> tyramine [extracellular]
   Genes: SLC22A2 or SLC22A3 or SLC22A1
   Evidence: PMID 16722235

3497. Tryptaminium Transport, Cytosol (MAR11789)
   H+ [cytosol] + tryptamine [cytosol] <=> H+ [extracellular] + tryptamine [extracellular]
   Genes: SLC29A4
   Evidence: PMID 16099839, 22396231

3498. Transport in via Sodium Symport into Extracellular Space (MAR11791)
   Na+ [extracellular] + selenomethionine [extracellular] => Na+ [cytosol] + selenomethionine [cytosol]
   Genes: (CLTRN and SLC6A19) or (ACE2 and SLC6A19) or SLC38A1 or SLC38A2 or SLC22A5
   Evidence: PMID 2723818

3499. Assumed Passive Diffusion into Extracellular Space (MAR11960)
   selenomethionine [extracellular] <=> selenomethionine [cytosol]

3500. Transport (ATP-Dependent) into Extracellular Space (MAR11793)
   5(S)-HEPE [cytosol] + ATP [cytosol] + H2O [cytosol] => 5(S)-HEPE [extracellular] + ADP [cytosol] + H+ [cytosol] + Pi [cytosol]
   Genes: ABCC1 or ABCC4
   Evidence: PMID 18353444, 23945567

3501. Transport (ATP-Dependent) into Extracellular Space (MAR11794), EC 7.6.2.2
   5,15-DiHETE [cytosol] + ATP [cytosol] + H2O [cytosol] => 5,15-DiHETE [extracellular] + ADP [cytosol] + H+ [cytosol] + Pi [cytosol]
   Genes: ABCC1 or ABCC4
   Evidence: PMID 18353444, 23945567

3502. Transport (ATP-Dependent) into Extracellular Space (MAR11795)
   15-deoxy-prostaglandin J2 [cytosol] + ATP [cytosol] + H2O [cytosol] => 15-deoxy-prostaglandin J2 [extracellular] + ADP [cytosol] + H+ [cytosol] + Pi [cytosol]
   Genes: ABCC1 or ABCC4
   Evidence: PMID 12835412, 18353444

3503. Transport (ATP-Dependent) into Extracellular Space (MAR11796), EC 7.6.2.2
   11-dehydro-thromboxane B2 [cytosol] + ATP [cytosol] + H2O [cytosol] => 11-dehydro-thromboxane B2 [extracellular] + ADP [cytosol] + H+ [cytosol] + Pi [cytosol]
   Genes: ABCC1 or ABCC4
   Evidence: PMID 12835412, 18353444

3504. Transport by Ent1/Ent2 into Extracellular Space (MAR11801)
   quinonoid dihydrobiopterin [extracellular] <=> quinonoid dihydrobiopterin [cytosol]
   Evidence: PMID 20956085

3505. Export Mediated by ATP Binding Cassette (ABC) Transporters (MAR11802), EC 7.6.2.2
   ATP [cytosol] + H2O [cytosol] + sphingosine-1-phosphate [cytosol] => ADP [cytosol] + H+ [cytosol] + Pi [cytosol] + sphingosine-1-phosphate [extracellular]
   Genes: ABCC1 or ABCA1

3506. Facilitated Diffusion Through Uniport Octs Transporters into Extracellular Space (MAR11807)
   1,3-diaminopropane [cytosol] <=> 1,3-diaminopropane [extracellular]
   Genes: SLC22A2 or SLC22A3 or SLC22A1
   Evidence: PMID 23458604, 21128598

3507. (3, 4-Dihydroxyphenyl)Acetate (Dopac) Transport, Cytosol (MAR11812)
   3,4-dihydroxyphenylacetate [cytosol] <=> 3,4-dihydroxyphenylacetate [extracellular]
   Genes: SLC22A8 or SLC22A6
   Evidence: PMID 14737013

3508. 3, 4-Dihydroxymandelate Transport, Cytosol (MAR11813)
   3,4-dihydroxymandelate [cytosol] <=> 3,4-dihydroxymandelate [extracellular]
   Genes: SLC22A8 or SLC22A6
   Evidence: PMID 14737013

3509. 5-Methoxytryptophol Transport, Cytosol (MAR11814)
   5-methoxytryptophol [cytosol] <=> 5-methoxytryptophol [extracellular]
   Genes: SLC22A8 or SLC22A6
   Evidence: PMID 14737013

3510. Transport of Isobutyrylglycine into Cytosol (MAR11816)
   isobutyrylglycine [mitochondria] => isobutyrylglycine [cytosol]
   Evidence: PMID 20836999

3511. Transport of Isobutyrylglycine into Extracellular Space (MAR11817), EC 3.1.2.2
   isobutyrylglycine [cytosol] => isobutyrylglycine [extracellular]
   Evidence: PMID 20836999